adenine and adenosine salvage I in an organism or community that the file does not name
Subsystem of Rectum.out.p_ctg.gfa.seq.fa.len.linear.fa.bin.721 (ParkinsonLab/ChickenGIT_modeling), a genome-scale metabolic model of an organism or community that the file does not name. It holds 13 reactions and 5 genes.

- Phosphate + Adenosine <=> Adenine + Ribose 1-phosphate in the cytosol. Adenosine:phosphate alpha-D-ribosyltransferase (EC 2.4.2.1), encoded by sequence_2_1140465_1139665 or sequence_2_1165439_1164750. KEGG R01561; MetaNetX MNXR103343.
- PRPP + Adenine => H+ + AMP + PPi in the cytosol. AMP:diphosphate phospho-D-ribosyltransferase (EC 2.4.2.8), encoded by sequence_1_144624_144088. KEGG R00190; MetaNetX MNXR95482.
- Phosphate + Deoxyadenosine <=> Adenine + deoxyribose-1-phosphate in the cytosol. Deoxyadenosine:orthophosphate ribosyltransferase (EC 2.4.2.1), encoded by sequence_2_1140465_1139665 or sequence_2_1165439_1164750. KEGG R02557; MetaNetX MNXR103344.
- Phosphate + Deoxyguanosine <=> Guanine + deoxyribose-1-phosphate in the cytosol. Deoxyguanosine:orthophosphate ribosyltransferase (EC 2.4.2.2, 2.4.2.4), encoded by sequence_2_1140465_1139665 or sequence_2_1165439_1164750 or sequence_2_1283776_1282580. KEGG R01969; MetaNetX MNXR103346.
- PRPP + Guanine => H+ + PPi + GMP in the cytosol. GMP:diphosphate 5-phospho-alpha-D-ribosyltransferase (EC 2.4.2.22), encoded by sequence_1_144624_144088 or sequence_2_808589_809161. KEGG R01229; MetaNetX MNXR100409.
- Phosphate + Guanosine <=> Ribose 1-phosphate + Guanine in the cytosol. guanosine:phosphate alpha-D-ribosyltransferase (EC 2.4.2.1), encoded by sequence_2_1140465_1139665 or sequence_2_1165439_1164750. KEGG R02147; MetaNetX MNXR103345.
- Phosphate + Inosine <=> Ribose 1-phosphate + HYXN in the cytosol. inosine:phosphate alpha-D-ribosyltransferase (EC 2.4.2.1), encoded by sequence_2_1140465_1139665 or sequence_2_1165439_1164750. KEGG R01863; MetaNetX MNXR103347.
- Phosphate + Deoxyinosine <=> HYXN + deoxyribose-1-phosphate in the cytosol. Deoxyinosine:orthophosphate ribosyltransferase (EC 2.4.2.2, 2.4.2.4), encoded by sequence_2_1140465_1139665 or sequence_2_1165439_1164750 or sequence_2_1283776_1282580. KEGG R02748; MetaNetX MNXR103348.
- Phosphate + Deoxyuridine <=> Uracil + deoxyribose-1-phosphate in the cytosol. deoxyuridine:orthophosphate 2-deoxy-D-ribosyltransferase (EC 2.4.2.2, 2.4.2.4), encoded by sequence_2_1140465_1139665 or sequence_2_1165439_1164750 or sequence_2_1283776_1282580. KEGG R02484; MetaNetX MNXR97818.
- Phosphate + Nebularine <=> Ribose 1-phosphate + Purine in the cytosol. purine-nucleoside:phosphate ribosyltransferase (EC 2.4.2.1), encoded by sequence_2_1140465_1139665 or sequence_2_1165439_1164750. KEGG R08368; MetaNetX MNXR103350.
- Phosphate + N-Ribosylnicotinamide => H+ + Ribose 1-phosphate + Nicotinamide in the cytosol. N-Ribosylnicotinamide:orthophosphate ribosyltransferase (EC 2.4.2.1), encoded by sequence_2_1140465_1139665 or sequence_2_1165439_1164750. KEGG R02294; MetaNetX MNXR103048.
- Phosphate + Nicotinate D-ribonucleoside => H+ + Ribose 1-phosphate + Niacin in the cytosol. Nicotinate D-ribonucleoside:orthophosphate ribosyltransferase (EC 2.4.2.1), encoded by sequence_2_1140465_1139665 or sequence_2_1165439_1164750. KEGG R02295; MetaNetX MNXR102011.
- Phosphate + Xanthosine => Ribose 1-phosphate + XAN in the cytosol. Xanthosine:orthophosphate ribosyltransferase (EC 2.4.2.1), encoded by sequence_2_1140465_1139665 or sequence_2_1165439_1164750. KEGG R02297; MetaNetX MNXR103349.